EMBL GEMs Clostridium papyrosolvens DSM 2782: PHAs Metabolism
Organism: Clostridium papyrosolvens DSM 2782
6 reactions and 1 gene.
The model file names no subsystems; reactions are grouped by the subsystem or pathway that their identifiers have in BiGG, VMH, KEGG or MetaCyc, so a group may be only a fragment of its pathway.

1. 3 Hydroxyacyl ACPCoA Transacylase (3HAACOAT100)
   (R)-3-Hydroxydecanoyl-[acyl-carrier protein] + CoA <-> Acyl carrier protein + (R)-Hydroxydecanoyl-CoA  (cytosol)

2. 3 Hydroxyacyl ACPCoA Transacylase (3HAACOAT140)
   (R)-3-Hydroxytetradecanoyl-[acyl-carrier protein] + CoA <-> Acyl carrier protein + (R)-3-hydroxytetradecanoyl-coa  (cytosol)

3. 3 Hydroxyacyl ACPCoA Transacylase (3HAACOAT80)
   (R)-3-Hydroxyoctanoyl-[acyl-carrier protein] + CoA <-> Acyl carrier protein + (R)-Hydroxyoctanoyl-CoA  (cytosol)

4. 3R  3 Hydroxyacyl CoANADP oxidoreductase (RHACOAR80), EC 1.1.1.36
   3-Oxooctanoyl-CoA + H+ + NADPH <-> NADP+ + (R)-Hydroxyoctanoyl-CoA  (cytosol)
   Genes: WP_004618605.1

5. 3R  3 Hydroxyacyl CoANADP oxidoreductase (RHACOAR140), EC 1.1.1.36
   3-Oxotetradecanoyl-CoA + H+ + NADPH <-> NADP+ + (R)-3-hydroxytetradecanoyl-coa  (cytosol)
   Genes: WP_004618605.1

6. 3R  3 Hydroxyacyl CoANADP oxidoreductase (RHACOAR100), EC 1.1.1.36
   3-Oxodecanoyl-CoA + H+ + NADPH <-> NADP+ + (R)-Hydroxydecanoyl-CoA  (cytosol)
   Genes: WP_004618605.1